One subsystem of ecoli_k12-draft (kshitijtandon/fisabio-gapseq-workshop), a genome-scale metabolic model of an organism or community that the file does not name: 35 reactions and 73 genes.

1. ATP phosphohydrolase (protein-secreting), EC 7.1.2.2, 3.6.3.14
   H2O + ATP → Phosphate + H+ + ADP  (cytosol)
   Genes: (NP_414796.2 or NP_415376.4 or NP_415644.1 or NP_416917.1) and (NP_414864.1 or NP_415047.1 or NP_415120.1 or NP_415185.1 or NP_415315.4 or NP_415330.1 or NP_415341.1 or NP_415350.2 or NP_415385.1 or NP_415469.1 or NP_415763.1 or NP_415806.1 or NP_415807.1 or NP_415958.1 or NP_416000.1 or NP_416001.1 or NP_416030.1 or NP_416197.1 or NP_416413.1 or NP_416427.1 or NP_416451.1 or NP_416654.1 or NP_416685.1 or NP_416809.1 or NP_416986.4 or NP_417042.1 or NP_417211.1 or NP_417593.4 or NP_417737.1 or NP_417811.1 or NP_417907.2 or NP_417911.4 or NP_417912.1 or NP_417997.1 or NP_417998.1 or NP_418024.1 or NP_418205.1 or NP_418304.1 or NP_418432.1 or NP_418459.1 or NP_418511.1 or NP_418530.1 or NP_418707.1 or NP_418808.1 or YP_025300.1 or YP_026225.1 or YP_026286.1) and (NP_414982.1 or NP_414983.1 or NP_415434.1 or NP_418190.1 or NP_418194.1) and NP_415284.1 and (NP_415286.1 or NP_418181.1) and NP_415406.1 and NP_415407.1 and NP_418187.1 and NP_418188.1 and NP_418189.1 and NP_418191.1
   KEGG R00086; MetaNetX MNXR96131

2. ATP:2'-deoxy-5-hydroxymethylcytidine-5'-diphosphate phosphotransferase, EC 2.7.4.6
   ATP + 2'-Deoxy-5-hydroxymethylcytidine-5'-diphosphate ⇌ ADP + 2'-Deoxy-5-hydroxymethylcytidine-5'-triphosphate  (cytosol)
   Genes: NP_417013.1
   KEGG R00139; MetaNetX MNXR106405

3. ATP:UDP phosphotransferase, EC 2.7.4.6
   ATP + UDP ⇌ ADP + UTP  (cytosol)
   Genes: NP_417013.1
   KEGG R00156; MetaNetX MNXR101935

4. UTP phosphohydrolase, EC 3.6.1.15
   H2O + UTP → Phosphate + H+ + UDP  (cytosol)
   KEGG R00159; MetaNetX MNXR101933

5. ATP:GDP phosphotransferase, EC 2.7.4.6
   ATP + GDP ⇌ ADP + GTP  (cytosol)
   Genes: NP_417013.1
   KEGG R00330; MetaNetX MNXR96119

6. GTP phosphohydrolase (vesicle-releasing), EC 3.6.1.15
   H2O + GTP → Phosphate + H+ + GDP  (cytosol)
   KEGG R00335; MetaNetX MNXR102043

7. Thiamin diphosphate phosphohydrolase, EC 3.6.1.15
   H2O + TPP → Phosphate + 2 H+ + Thiamine phosphate  (cytosol)
   KEGG R00615; MetaNetX MNXR104756

8. ATP:dUMP phosphotransferase, EC 2.7.4.12, 2.7.4.13, 2.7.4.9
   H+ + ATP + dUMP ⇌ ADP + dUDP  (cytosol)
   Genes: NP_415616.1
   KEGG R02098; MetaNetX MNXR105160

9. ATP:dUDP phosphotransferase, EC 2.7.4.6
   ATP + dUDP ⇌ ADP + dUTP  (cytosol)
   Genes: NP_417013.1
   KEGG R02331; MetaNetX MNXR101938

10. dUTP nucleotidohydrolase, EC 3.6.1.15
   H2O + dUTP → Phosphate + H+ + dUDP  (cytosol)
   KEGG R02330; MetaNetX MNXR102047

11. 5,10-Methylenetetrahydrofolate:dUMP C-methyltransferase, EC 2.1.1.45
   5-10-Methylenetetrahydrofolate + dUMP → Dihydrofolate + dTMP  (cytosol)
   Genes: NP_417304.1
   KEGG R02101; MetaNetX MNXR104889

12. ATP:dTMP phosphotransferase, EC 2.7.4.13, 2.7.4.12
   H+ + ATP + dTMP ⇌ ADP + dTDP  (cytosol)
   Genes: NP_415616.1 or NP_418105.1
   KEGG R02094; MetaNetX MNXR97804

13. ATP:dTDP phosphotransferase, EC 2.7.4.6
   ATP + dTDP ⇌ ADP + TTP  (cytosol)
   Genes: NP_417013.1
   KEGG R02093; MetaNetX MNXR101937

14. NUCLEOSIDE-TRIPHOSPHATASE-RXN, EC 3.6.1.15
   H2O + TTP → Phosphate + H+ + dTDP  (cytosol)

15. TMDSf, EC 2.1.1.45
   5-10-Methylenetetrahydrofolate + dUMP + FMNH2 ⇌ H+ + FMN + Tetrahydrofolate + dTMP  (cytosol)
   Genes: NP_417304.1

16. nucleoside-triphosphatase (XTP), EC 3.6.1.15
   H2O + XTP → Phosphate + H+ + XDP  (cytosol)
   MetaNetX MNXR102041

17. ATP:nucleoside-diphosphate phosphotransferase, EC 2.7.4.6
   ATP + NDP ⇌ ADP + NTP  (cytosol)
   Genes: NP_417013.1
   KEGG R00331; MetaNetX MNXR106478

18. NTP phosphohydrolase, EC 3.6.1.15
   H2O + NTP → Phosphate + H+ + NDP  (cytosol)
   KEGG R02319; MetaNetX MNXR107440

19. CTP phosphohydrolase, EC 3.6.1.15
   H2O + CTP → Phosphate + H+ + CDP  (cytosol)
   KEGG R00569; MetaNetX MNXR102045

20. ATP:CDP phosphotransferase, EC 2.7.4.6
   ATP + CDP ⇌ ADP + CTP  (cytosol)
   Genes: NP_417013.1
   KEGG R00570; MetaNetX MNXR101936

21. 2'-Deoxycytidine diphosphate:oxidized-thioredoxin 2'-oxidoreductase, EC 1.17.4.1
   CDP + trdrd → H2O + dCDP + trdox  (cytosol)
   Genes: (NP_416737.1 or NP_417161.1) and (NP_416738.1 or NP_417162.1)
   KEGG R02024; MetaNetX MNXR104064

22. ATP:dCDP phosphotransferase, EC 2.7.4.6
   ATP + dCDP ⇌ ADP + dCTP  (cytosol)
   Genes: NP_417013.1
   KEGG R02326; MetaNetX MNXR101939

23. nucleoside triphosphate phosphohydrolase, EC 3.6.1.15
   H2O + dCTP → Phosphate + H+ + dCDP  (cytosol)
   MetaNetX MNXR102046

24. 2'-Deoxyribonucleoside diphosphate:oxidized-thioredoxin 2'-oxidoreductase, EC 1.17.4.1
   H2O + trdox + 2'-Deoxyribonucleoside diphosphate ⇌ trdrd + Ribonucleoside diphosphate  (cytosol)
   Genes: (NP_416737.1 or NP_417161.1) and (NP_416738.1 or NP_417162.1)
   KEGG R04294; MetaNetX MNXR108790

25. 2'-Deoxyadenosine 5'-diphosphate:oxidized-thioredoxin 2'-oxidoreductase, EC 1.17.4.1
   ADP + trdrd → H2O + dADP + trdox  (cytosol)
   Genes: (NP_416737.1 or NP_417161.1) and (NP_416738.1 or NP_417162.1)
   KEGG R02017; MetaNetX MNXR104060

26. ATP:dADP phosphotransferase, EC 2.7.4.6
   ATP + dADP ⇌ ADP + dATP  (cytosol)
   Genes: NP_417013.1
   KEGG R01137; MetaNetX MNXR101940

27. nucleoside triphosphate phosphohydrolase, EC 3.6.1.15
   H2O + dATP → Phosphate + H+ + dADP  (cytosol)
   MetaNetX MNXR102042

28. 2'-Deoxyguanosine 5'-diphosphate:oxidized-thioredoxin 2'-oxidoreductase, EC 1.17.4.1
   GDP + trdrd → H2O + dGDP + trdox  (cytosol)
   Genes: (NP_416737.1 or NP_417161.1) and (NP_416738.1 or NP_417162.1)
   KEGG R02019; MetaNetX MNXR104062

29. ATP:dGDP phosphotransferase, EC 2.7.4.6
   ATP + dGDP ⇌ ADP + dGTP  (cytosol)
   Genes: NP_417013.1
   KEGG R01857; MetaNetX MNXR96118

30. nucleoside triphosphate phosphohydrolase, EC 3.6.1.15
   H2O + dGTP → Phosphate + H+ + dGDP  (cytosol)
   MetaNetX MNXR102044

31. 2'-Deoxyuridine 5'-diphosphate:oxidized-thioredoxin 2'-oxidoreductase, EC 1.17.4.1
   UDP + trdrd → H2O + dUDP + trdox  (cytosol)
   Genes: (NP_416737.1 or NP_417161.1) and (NP_416738.1 or NP_417162.1)
   KEGG R02018; MetaNetX MNXR104066

32. ITP phosphohydrolase, EC 3.6.1.15
   H2O + ITP → Phosphate + H+ + IDP  (cytosol)
   KEGG R00719; MetaNetX MNXR100892

33. ATP:IDP phosphotransferase, EC 2.7.4.6
   ATP + IDP ⇌ ADP + ITP  (cytosol)
   Genes: NP_417013.1
   KEGG R00722; MetaNetX MNXR101941

34. ATP:dIDP phosphotransferase, EC 2.7.4.6
   ATP + dIDP ⇌ ADP + dITP  (cytosol)
   Genes: NP_417013.1
   KEGG R03530; MetaNetX MNXR101934

35. nucleoside-triphosphatase (dITP), EC 3.6.1.15
   H2O + dITP → Phosphate + H+ + dIDP  (cytosol)

Genes: NP_414796.2, NP_415376.4, NP_415644.1, NP_416917.1, NP_414864.1, NP_415047.1, NP_415120.1, NP_415185.1, NP_415315.4, NP_415330.1, NP_415341.1, NP_415350.2, NP_415385.1, NP_415469.1, NP_415763.1, NP_415806.1, NP_415807.1, NP_415958.1, NP_416000.1, NP_416001.1, NP_416030.1, NP_416197.1, NP_416413.1, NP_416427.1, NP_416451.1, NP_416654.1, NP_416685.1, NP_416809.1, NP_416986.4, NP_417042.1, NP_417211.1, NP_417593.4, NP_417737.1, NP_417811.1, NP_417907.2, NP_417911.4, NP_417912.1, NP_417997.1, NP_417998.1, NP_418024.1, NP_418205.1, NP_418304.1, NP_418432.1, NP_418459.1, NP_418511.1, NP_418530.1, NP_418707.1, NP_418808.1, YP_025300.1, YP_026225.1, YP_026286.1, NP_414982.1, NP_414983.1, NP_415434.1, NP_418190.1, NP_418194.1, NP_415284.1, NP_415286.1, NP_418181.1, NP_415406.1, NP_415407.1, NP_418187.1, NP_418188.1, NP_418189.1, NP_418191.1, NP_417013.1, NP_415616.1, NP_418105.1, NP_417304.1, NP_416737.1, NP_417161.1, NP_416738.1, NP_417162.1

Subsystem: pyrimidine deoxyribonucleotides biosynthesis from CTP